A KEGG organism pathway
Organism: Cellulosilyticum lentocellum (Prokaryotes > Bacteria > Clostridia > Cellulosilyticum) (part 1 of 6)
Derived from the reference map by orthology, which does not show that the pathway is active here.

[Reaction sequence 1]
1) Acetyl-[acyl-carrier protein] + Malonyl-[acyl-carrier protein] <=> Acetoacetyl-[acp]. Acetyl-[acyl-carrier protein] + Malonyl-[acyl-carrier protein] <=> Acetoacetyl-[acp] + CO2 + Acyl-carrier protein (R04355, EC 2.3.1.179). Catalysed by 3-oxoacyl-[acyl-carrier-protein] synthase II: Clole_3050.
2) Acetoacetyl-[acp] <=> (3R)-3-Hydroxybutanoyl-[acyl-carrier protein]. (3R)-3-Hydroxybutanoyl-[acyl-carrier protein] + NADP+ <=> Acetoacetyl-[acp] + NADPH + H+ (R04533, EC 1.1.1.100). Catalysed by 3-oxoacyl-[acyl-carrier protein] reductase: Clole_3051, Clole_3507.
3) (3R)-3-Hydroxybutanoyl-[acyl-carrier protein] <=> But-2-enoyl-[acyl-carrier protein]. (3R)-3-Hydroxybutanoyl-[acyl-carrier protein] <=> But-2-enoyl-[acyl-carrier protein] + H2O (R04428, EC 4.2.1.59). Catalysed by 3-hydroxyacyl-[acyl-carrier-protein] dehydratase: Clole_3048.
4) But-2-enoyl-[acyl-carrier protein] <=> Butyryl-[acp]. Butyryl-[acp] + NAD+ <=> But-2-enoyl-[acyl-carrier protein] + NADH + H+ (R04429, EC 1.3.1.9). Catalysed by enoyl-[acyl-carrier protein] reductase II: Clole_3053.
5) Butyryl-[acp] + Malonyl-[acyl-carrier protein] <=> 3-Oxohexanoyl-[acp]. Butyryl-[acp] + Malonyl-[acyl-carrier protein] <=> 3-Oxohexanoyl-[acp] + CO2 + Acyl-carrier protein (R04952, EC 2.3.1.179). Catalysed by 3-oxoacyl-[acyl-carrier-protein] synthase II: Clole_3050.
6) 3-Oxohexanoyl-[acp] <=> (3R)-3-Hydroxyhexanoyl-[acyl-carrier protein]. (3R)-3-Hydroxyhexanoyl-[acyl-carrier protein] + NADP+ <=> 3-Oxohexanoyl-[acp] + NADPH + H+ (R04953, EC 1.1.1.100). Catalysed by 3-oxoacyl-[acyl-carrier protein] reductase: Clole_3051, Clole_3507.
7) (3R)-3-Hydroxyhexanoyl-[acyl-carrier protein] <=> trans-Hex-2-enoyl-[acp]. (3R)-3-Hydroxyhexanoyl-[acyl-carrier protein] <=> trans-Hex-2-enoyl-[acp] + H2O (R04954, EC 4.2.1.59). Catalysed by 3-hydroxyacyl-[acyl-carrier-protein] dehydratase: Clole_3048.
8) trans-Hex-2-enoyl-[acp] <=> Hexanoyl-[acp]. Hexanoyl-[acp] + NAD+ <=> trans-Hex-2-enoyl-[acp] + NADH + H+ (R04955, EC 1.3.1.9). Catalysed by enoyl-[acyl-carrier protein] reductase II: Clole_3053.
9) Hexanoyl-[acp] + Malonyl-[acyl-carrier protein] <=> 3-Oxooctanoyl-[acp]. Hexanoyl-[acp] + Malonyl-[acyl-carrier protein] <=> 3-Oxooctanoyl-[acp] + CO2 + Acyl-carrier protein (R04957, EC 2.3.1.179). Catalysed by 3-oxoacyl-[acyl-carrier-protein] synthase II: Clole_3050.
10) 3-Oxooctanoyl-[acp] <=> (3R)-3-Hydroxyoctanoyl-[acyl-carrier protein]. (3R)-3-Hydroxyoctanoyl-[acyl-carrier protein] + NADP+ <=> 3-Oxooctanoyl-[acp] + NADPH + H+ (R04536, EC 1.1.1.100). Catalysed by 3-oxoacyl-[acyl-carrier protein] reductase: Clole_3051, Clole_3507.
11) (3R)-3-Hydroxyoctanoyl-[acyl-carrier protein] <=> trans-Oct-2-enoyl-[acp]. (3R)-3-Hydroxyoctanoyl-[acyl-carrier protein] <=> trans-Oct-2-enoyl-[acp] + H2O (R04537, EC 4.2.1.59). Catalysed by 3-hydroxyacyl-[acyl-carrier-protein] dehydratase: Clole_3048.
12) trans-Oct-2-enoyl-[acp] <=> Octanoyl-[acp]. Octanoyl-[acp] + NAD+ <=> trans-Oct-2-enoyl-[acp] + NADH + H+ (R04958, EC 1.3.1.9). Catalysed by enoyl-[acyl-carrier protein] reductase II: Clole_3053.
13) Octanoyl-[acp] + Malonyl-[acyl-carrier protein] <=> 3-Oxodecanoyl-[acp]. Octanoyl-[acp] + Malonyl-[acyl-carrier protein] <=> 3-Oxodecanoyl-[acp] + CO2 + Acyl-carrier protein (R04960, EC 2.3.1.179). Catalysed by 3-oxoacyl-[acyl-carrier-protein] synthase II: Clole_3050.
14) 3-Oxodecanoyl-[acp] <=> (3R)-3-Hydroxydecanoyl-[acyl-carrier protein]. (3R)-3-Hydroxydecanoyl-[acyl-carrier protein] + NADP+ <=> 3-Oxodecanoyl-[acp] + NADPH (R04534, EC 1.1.1.100). Catalysed by 3-oxoacyl-[acyl-carrier protein] reductase: Clole_3051, Clole_3507.
15) (3R)-3-Hydroxydecanoyl-[acyl-carrier protein] <=> trans-Dec-2-enoyl-[acp]. (3R)-3-Hydroxydecanoyl-[acyl-carrier protein] <=> trans-Dec-2-enoyl-[acp] + H2O (R04535, EC 4.2.1.59). Catalysed by 3-hydroxyacyl-[acyl-carrier-protein] dehydratase: Clole_3048.
16) trans-Dec-2-enoyl-[acp] <=> Decanoyl-[acp]. Decanoyl-[acp] + NAD+ <=> trans-Dec-2-enoyl-[acp] + NADH + H+ (R04961, EC 1.3.1.9). Catalysed by enoyl-[acyl-carrier protein] reductase II: Clole_3053.
17) Decanoyl-[acp] + Malonyl-[acyl-carrier protein] <=> 3-Oxododecanoyl-[acp]. Decanoyl-[acp] + Malonyl-[acyl-carrier protein] <=> 3-Oxododecanoyl-[acp] + CO2 + Acyl-carrier protein (R04963, EC 2.3.1.179). Catalysed by 3-oxoacyl-[acyl-carrier-protein] synthase II: Clole_3050.
18) 3-Oxododecanoyl-[acp] <=> (3R)-3-Hydroxydodecanoyl-[acyl-carrier protein]. (3R)-3-Hydroxydodecanoyl-[acyl-carrier protein] + NADP+ <=> 3-Oxododecanoyl-[acp] + NADPH + H+ (R04964, EC 1.1.1.100). Catalysed by 3-oxoacyl-[acyl-carrier protein] reductase: Clole_3051, Clole_3507.
19) (3R)-3-Hydroxydodecanoyl-[acyl-carrier protein] <=> trans-Dodec-2-enoyl-[acp]. (3R)-3-Hydroxydodecanoyl-[acyl-carrier protein] <=> trans-Dodec-2-enoyl-[acp] + H2O (R04965, EC 4.2.1.59). Catalysed by 3-hydroxyacyl-[acyl-carrier-protein] dehydratase: Clole_3048.
20) trans-Dodec-2-enoyl-[acp] <=> Dodecanoyl-[acyl-carrier protein]. Dodecanoyl-[acyl-carrier protein] + NAD+ <=> trans-Dodec-2-enoyl-[acp] + NADH + H+ (R04724, EC 1.3.1.9). Catalysed by enoyl-[acyl-carrier protein] reductase II: Clole_3053.
21) Dodecanoyl-[acyl-carrier protein] + Malonyl-[acyl-carrier protein] <=> 3-Oxotetradecanoyl-[acp]. Dodecanoyl-[acyl-carrier protein] + Malonyl-[acyl-carrier protein] <=> 3-Oxotetradecanoyl-[acp] + CO2 + Acyl-carrier protein (R04726, EC 2.3.1.179). Catalysed by 3-oxoacyl-[acyl-carrier-protein] synthase II: Clole_3050.
22) 3-Oxotetradecanoyl-[acp] <=> (3R)-3-Hydroxytetradecanoyl-[acyl-carrier protein]. (3R)-3-Hydroxytetradecanoyl-[acyl-carrier protein] + NADP+ <=> 3-Oxotetradecanoyl-[acp] + NADPH + H+ (R04566, EC 1.1.1.100). Catalysed by 3-oxoacyl-[acyl-carrier protein] reductase: Clole_3051, Clole_3507.
23) (3R)-3-Hydroxytetradecanoyl-[acyl-carrier protein] <=> trans-Tetradec-2-enoyl-[acp]. (3R)-3-Hydroxytetradecanoyl-[acyl-carrier protein] <=> trans-Tetradec-2-enoyl-[acp] + H2O (R04568, EC 4.2.1.59). Catalysed by 3-hydroxyacyl-[acyl-carrier-protein] dehydratase: Clole_3048.
24) trans-Tetradec-2-enoyl-[acp] <=> Tetradecanoyl-[acp]. Tetradecanoyl-[acp] + NAD+ <=> trans-Tetradec-2-enoyl-[acp] + NADH + H+ (R04966, EC 1.3.1.9). Catalysed by enoyl-[acyl-carrier protein] reductase II: Clole_3053.
25) Tetradecanoyl-[acp] + Malonyl-[acyl-carrier protein] <=> 3-Oxohexadecanoyl-[acp]. Tetradecanoyl-[acp] + Malonyl-[acyl-carrier protein] <=> 3-Oxohexadecanoyl-[acp] + CO2 + Acyl-carrier protein (R04968, EC 2.3.1.179). Catalysed by 3-oxoacyl-[acyl-carrier-protein] synthase II: Clole_3050.
26) 3-Oxohexadecanoyl-[acp] <=> (3R)-3-Hydroxypalmitoyl-[acyl-carrier protein]. (3R)-3-Hydroxypalmitoyl-[acyl-carrier protein] + NADP+ <=> 3-Oxohexadecanoyl-[acp] + NADPH + H+ (R04543, EC 1.1.1.100). Catalysed by 3-oxoacyl-[acyl-carrier protein] reductase: Clole_3051, Clole_3507.
27) (3R)-3-Hydroxypalmitoyl-[acyl-carrier protein] <=> trans-Hexadec-2-enoyl-[acp]. (3R)-3-Hydroxypalmitoyl-[acyl-carrier protein] <=> trans-Hexadec-2-enoyl-[acp] + H2O (R04544, EC 4.2.1.59). Catalysed by 3-hydroxyacyl-[acyl-carrier-protein] dehydratase: Clole_3048.
28) trans-Hexadec-2-enoyl-[acp] <=> Hexadecanoyl-[acp]. Hexadecanoyl-[acp] + NAD+ <=> trans-Hexadec-2-enoyl-[acp] + NADH + H+ (R04969, EC 1.3.1.9). Catalysed by enoyl-[acyl-carrier protein] reductase II: Clole_3053.

[Reaction sequence 2]
1) Pyruvate <=> (S)-2-Acetolactate. (S)-2-Acetolactate + CO2 <=> 2 Pyruvate (R00226, EC 2.2.1.6). Catalysed by acetolactate synthase I/II/III large subunit: Clole_1708, Clole_2847, Clole_2859; acetolactate synthase I/III small subunit: Clole_2858.
2) (S)-2-Acetolactate <=> 3-Hydroxy-3-methyl-2-oxobutanoic acid (R05071, EC 1.1.1.86). Catalysed by ketol-acid reductoisomerase: Clole_2857.
3) 3-Hydroxy-3-methyl-2-oxobutanoic acid => (R)-2,3-Dihydroxy-3-methylbutanoate. (R)-2,3-Dihydroxy-3-methylbutanoate + NADP+ <=> 3-Hydroxy-3-methyl-2-oxobutanoic acid + NADPH + H+ (R04440, EC 1.1.1.86). Catalysed by ketol-acid reductoisomerase: Clole_2857.
- Alternative to steps 2-3: (S)-2-Acetolactate => (R)-2,3-Dihydroxy-3-methylbutanoate. (R)-2,3-Dihydroxy-3-methylbutanoate + NADP+ <=> (S)-2-Acetolactate + NADPH + H+ (R04439, EC 1.1.1.86). Catalysed by ketol-acid reductoisomerase: Clole_2857.
4) (R)-2,3-Dihydroxy-3-methylbutanoate <=> 3-Methyl-2-oxobutanoic acid. (R)-2,3-Dihydroxy-3-methylbutanoate <=> 3-Methyl-2-oxobutanoic acid + H2O (R04441, EC 4.2.1.9). Catalysed by dihydroxy-acid dehydratase: Clole_2848.
5) 3-Methyl-2-oxobutanoic acid <=> L-Valine. L-Valine + 2-Oxoglutarate <=> 3-Methyl-2-oxobutanoic acid + L-Glutamate (R01214, EC 2.6.1.42). Catalysed by branched-chain amino acid aminotransferase: Clole_2849.
6) New starting compound: 2-Oxobutanoate <=> (S)-2-Aceto-2-hydroxybutanoate. Pyruvate + 2-Oxobutanoate <=> (S)-2-Aceto-2-hydroxybutanoate + CO2 (R08648, EC 2.2.1.6). Catalysed by acetolactate synthase I/II/III large subunit: Clole_1708, Clole_2847, Clole_2859; acetolactate synthase I/III small subunit: Clole_2858.
7) (S)-2-Aceto-2-hydroxybutanoate <=> (R)-3-Hydroxy-3-methyl-2-oxopentanoate (R05069, EC 1.1.1.86). Catalysed by ketol-acid reductoisomerase: Clole_2857.
8) (R)-3-Hydroxy-3-methyl-2-oxopentanoate => (R)-2,3-Dihydroxy-3-methylpentanoate. (R)-2,3-Dihydroxy-3-methylpentanoate + NADP+ <=> (R)-3-Hydroxy-3-methyl-2-oxopentanoate + NADPH + H+ (R05068, EC 1.1.1.86). Catalysed by ketol-acid reductoisomerase: Clole_2857.
9) (R)-2,3-Dihydroxy-3-methylpentanoate <=> (S)-3-Methyl-2-oxopentanoic acid. (R)-2,3-Dihydroxy-3-methylpentanoate <=> (S)-3-Methyl-2-oxopentanoic acid + H2O (R05070, EC 4.2.1.9). Catalysed by dihydroxy-acid dehydratase: Clole_2848.
10) (S)-3-Methyl-2-oxopentanoic acid <=> L-Isoleucine. L-Isoleucine + 2-Oxoglutarate <=> (S)-3-Methyl-2-oxopentanoic acid + L-Glutamate (R02199, EC 2.6.1.42). Catalysed by branched-chain amino acid aminotransferase: Clole_2849.

[Reaction sequence 3]
1) 5-Phospho-alpha-D-ribose 1-diphosphate + L-Glutamine <=> 5-Phosphoribosylamine. 5-Phosphoribosylamine + Diphosphate + L-Glutamate <=> L-Glutamine + 5-Phospho-alpha-D-ribose 1-diphosphate + H2O (R01072, EC 2.4.2.14). Catalysed by amidophosphoribosyltransferase: Clole_1468, Clole_1571.
2) 5-Phosphoribosylamine <=> 5'-Phosphoribosylglycinamide. ATP + 5-Phosphoribosylamine + Glycine <=> ADP + Orthophosphate + 5'-Phosphoribosylglycinamide (R04144, EC 6.3.4.13). Catalysed by phosphoribosylamine---glycine ligase: Clole_1471.
3) 5'-Phosphoribosylglycinamide <=> 5'-Phosphoribosyl-N-formylglycinamide. 10-Formyltetrahydrofolate + 5'-Phosphoribosylglycinamide <=> Tetrahydrofolate + 5'-Phosphoribosyl-N-formylglycinamide (R04325, EC 2.1.2.2). Catalysed by phosphoribosylglycinamide formyltransferase 1: Clole_1470.
4) 5'-Phosphoribosyl-N-formylglycinamide <=> 2-(Formamido)-N1-(5'-phosphoribosyl)acetamidine. ATP + 5'-Phosphoribosyl-N-formylglycinamide + L-Glutamine + H2O <=> ADP + Orthophosphate + 2-(Formamido)-N1-(5'-phosphoribosyl)acetamidine + L-Glutamate (R04463, EC 6.3.5.3). Catalysed by phosphoribosylformylglycinamidine synthase: Clole_1465.
5) 2-(Formamido)-N1-(5'-phosphoribosyl)acetamidine <=> Aminoimidazole ribotide. ATP + 2-(Formamido)-N1-(5'-phosphoribosyl)acetamidine <=> ADP + Orthophosphate + Aminoimidazole ribotide (R04208, EC 6.3.3.1). Catalysed by phosphoribosylformylglycinamidine cyclo-ligase: Clole_1469.
6) Aminoimidazole ribotide <=> 5-Carboxyamino-1-(5-phospho-D-ribosyl)imidazole. ATP + Aminoimidazole ribotide + HCO3- <=> ADP + Orthophosphate + 5-Carboxyamino-1-(5-phospho-D-ribosyl)imidazole (R07404, EC 6.3.4.18). Catalysed by 5-(carboxyamino)imidazole ribonucleotide synthase: Clole_3489.
7) 5-Carboxyamino-1-(5-phospho-D-ribosyl)imidazole <=> 1-(5-Phospho-D-ribosyl)-5-amino-4-imidazolecarboxylate (R07405, EC 5.4.99.18). Catalysed by 5-(carboxyamino)imidazole ribonucleotide mutase: Clole_1466, Clole_3961.
8) 1-(5-Phospho-D-ribosyl)-5-amino-4-imidazolecarboxylate <=> 1-(5'-Phosphoribosyl)-5-amino-4-(N-succinocarboxamide)-imidazole. ATP + 1-(5-Phospho-D-ribosyl)-5-amino-4-imidazolecarboxylate + L-Aspartate <=> ADP + Orthophosphate + 1-(5'-Phosphoribosyl)-5-amino-4-(N-succinocarboxamide)-imidazole (R04591, EC 6.3.2.6). Catalysed by phosphoribosylaminoimidazole-succinocarboxamide synthase: Clole_1467.
9) 1-(5'-Phosphoribosyl)-5-amino-4-(N-succinocarboxamide)-imidazole <=> 1-(5'-Phosphoribosyl)-5-amino-4-imidazolecarboxamide. 1-(5'-Phosphoribosyl)-5-amino-4-(N-succinocarboxamide)-imidazole <=> Fumarate + 1-(5'-Phosphoribosyl)-5-amino-4-imidazolecarboxamide (R04559, EC 4.3.2.2). Catalysed by adenylosuccinate lyase: Clole_2465.
10) 1-(5'-Phosphoribosyl)-5-amino-4-imidazolecarboxamide <=> 1-(5'-Phosphoribosyl)-5-formamido-4-imidazolecarboxamide. 10-Formyltetrahydrofolate + 1-(5'-Phosphoribosyl)-5-amino-4-imidazolecarboxamide <=> Tetrahydrofolate + 1-(5'-Phosphoribosyl)-5-formamido-4-imidazolecarboxamide (R04560, EC 2.1.2.3). Catalysed by phosphoribosylaminoimidazolecarboxamide formyltransferase / IMP cyclohydrolase: Clole_3207.
11) 1-(5'-Phosphoribosyl)-5-formamido-4-imidazolecarboxamide <=> IMP. IMP + H2O <=> 1-(5'-Phosphoribosyl)-5-formamido-4-imidazolecarboxamide (R01127, EC 3.5.4.10). Catalysed by phosphoribosylaminoimidazolecarboxamide formyltransferase / IMP cyclohydrolase: Clole_3207; IMP cyclohydrolase: Clole_3208.

[Reaction sequence 4]
1) 5-Phospho-alpha-D-ribose 1-diphosphate <=> 1-(5-Phospho-D-ribosyl)-ATP. 1-(5-Phospho-D-ribosyl)-ATP + Diphosphate <=> ATP + 5-Phospho-alpha-D-ribose 1-diphosphate (R01071, EC 2.4.2.17). Catalysed by ATP phosphoribosyltransferase: Clole_2490; ATP phosphoribosyltransferase regulatory subunit: Clole_2491.
2) 1-(5-Phospho-D-ribosyl)-ATP <=> Phosphoribosyl-AMP. 1-(5-Phospho-D-ribosyl)-ATP + H2O <=> Phosphoribosyl-AMP + Diphosphate (R04035, EC 3.6.1.31). Catalysed by phosphoribosyl-AMP cyclohydrolase / phosphoribosyl-ATP pyrophosphohydrolase: Clole_2481.
3) Phosphoribosyl-AMP <=> 5-(5-Phospho-D-ribosylaminoformimino)-1-(5-phosphoribosyl)-imidazole-4-carboxamide. Phosphoribosyl-AMP + H2O <=> 5-(5-Phospho-D-ribosylaminoformimino)-1-(5-phosphoribosyl)-imidazole-4-carboxamide (R04037, EC 3.5.4.19). Catalysed by phosphoribosyl-AMP cyclohydrolase / phosphoribosyl-ATP pyrophosphohydrolase: Clole_2481.
4) 5-(5-Phospho-D-ribosylaminoformimino)-1-(5-phosphoribosyl)-imidazole-4-carboxamide <=> N-(5'-Phospho-D-1'-ribulosylformimino)-5-amino-1-(5''-phospho-D-ribosyl)-4-imidazolecarboxamide (R04640, EC 5.3.1.16). Catalysed by phosphoribosylformimino-5-aminoimidazole carboxamide ribotide isomerase: Clole_2483.
5) N-(5'-Phospho-D-1'-ribulosylformimino)-5-amino-1-(5''-phospho-D-ribosyl)-4-imidazolecarboxamide <=> D-erythro-1-(Imidazol-4-yl)glycerol 3-phosphate. N-(5'-Phospho-D-1'-ribulosylformimino)-5-amino-1-(5''-phospho-D-ribosyl)-4-imidazolecarboxamide + L-Glutamine <=> D-erythro-1-(Imidazol-4-yl)glycerol 3-phosphate + 1-(5'-Phosphoribosyl)-5-amino-4-imidazolecarboxamide + L-Glutamate (R04558, EC 4.3.2.10). Catalysed by imidazole glycerol-phosphate synthase subunit HisF: Clole_2482; imidazole glycerol-phosphate synthase subunit HisH: Clole_2484.
6) D-erythro-1-(Imidazol-4-yl)glycerol 3-phosphate <=> 3-(Imidazol-4-yl)-2-oxopropyl phosphate. D-erythro-1-(Imidazol-4-yl)glycerol 3-phosphate <=> 3-(Imidazol-4-yl)-2-oxopropyl phosphate + H2O (R03457, EC 4.2.1.19). Catalysed by imidazoleglycerol-phosphate dehydratase: Clole_2485.
7) 3-(Imidazol-4-yl)-2-oxopropyl phosphate <=> L-Histidinol phosphate. L-Histidinol phosphate + 2-Oxoglutarate <=> 3-(Imidazol-4-yl)-2-oxopropyl phosphate + L-Glutamate (R03243, EC 2.6.1.9). Catalysed by histidinol-phosphate aminotransferase: Clole_2488.
8) L-Histidinol phosphate <=> L-Histidinol. L-Histidinol phosphate + H2O <=> L-Histidinol + Orthophosphate (R03013, EC 3.1.3.15). Catalysed by histidinol-phosphatase (PHP family): Clole_2976.
9) L-Histidinol <=> L-Histidinal. L-Histidinol + NAD+ <=> L-Histidinal + NADH + H+ (R03012, EC 1.1.1.23). Catalysed by histidinol dehydrogenase: Clole_2489.
10) L-Histidinal <=> L-Histidine. L-Histidinal + H2O + NAD+ <=> L-Histidine + NADH + H+ (R01163, EC 1.1.1.23). Catalysed by histidinol dehydrogenase: Clole_2489.

[Reaction sequence 5]
1) alpha-D-Glucose <=> alpha-D-Glucose 6-phosphate. ATP + alpha-D-Glucose <=> ADP + alpha-D-Glucose 6-phosphate (R01786, EC 2.7.1.2). Catalysed by glucokinase: Clole_1649.
2) alpha-D-Glucose 6-phosphate <=> D-Fructose 6-phosphate (R13199, EC 5.3.1.9). Catalysed by glucose-6-phosphate isomerase: Clole_1062.
3) D-Fructose 6-phosphate <=> D-Fructose 1,6-bisphosphate. ATP + D-Fructose 6-phosphate <=> ADP + D-Fructose 1,6-bisphosphate (R00756, EC 2.7.1.11). Catalysed by 6-phosphofructokinase 1: Clole_2584; ATP-dependent phosphofructokinase / diphosphate-dependent phosphofructokinase: Clole_2600.
4) D-Fructose 1,6-bisphosphate <=> Glycerone phosphate + D-Glyceraldehyde 3-phosphate (R01068, EC 4.1.2.13). Catalysed by fructose-bisphosphate aldolase, class II: Clole_1453.
5) Glycerone phosphate <=> D-Glyceraldehyde 3-phosphate. D-Glyceraldehyde 3-phosphate <=> Glycerone phosphate (R01015, EC 5.3.1.1). Catalysed by triosephosphate isomerase (TIM): Clole_2833.
6) D-Glyceraldehyde 3-phosphate <=> 3-Phospho-D-glyceroyl phosphate. D-Glyceraldehyde 3-phosphate + Orthophosphate + NAD+ <=> 3-Phospho-D-glyceroyl phosphate + NADH + H+ (R01061, EC 1.2.1.12). Catalysed by glyceraldehyde 3-phosphate dehydrogenase (phosphorylating): Clole_2835.
7) 3-Phospho-D-glyceroyl phosphate <=> 3-Phospho-D-glycerate. ATP + 3-Phospho-D-glycerate <=> ADP + 3-Phospho-D-glyceroyl phosphate (R01512, EC 2.7.2.3). Catalysed by phosphoglycerate kinase: Clole_2834.
8) 3-Phospho-D-glycerate <=> 2-Phospho-D-glycerate. 2-Phospho-D-glycerate <=> 3-Phospho-D-glycerate (R01518, EC 5.4.2.12). Catalysed by 2,3-bisphosphoglycerate-independent phosphoglycerate mutase: Clole_2832; 2,3-bisphosphoglycerate-independent phosphoglycerate mutase: Clole_1611.
9) 2-Phospho-D-glycerate <=> Phosphoenolpyruvate. 2-Phospho-D-glycerate <=> Phosphoenolpyruvate + H2O (R00658, EC 4.2.1.11). Catalysed by enolase 1/2/3: Clole_2829.
10) Phosphoenolpyruvate <=> Pyruvate. ATP + Pyruvate <=> ADP + Phosphoenolpyruvate (R00200, EC 2.7.1.40). Catalysed by pyruvate kinase: Clole_1021, Clole_2251, Clole_2583.

[Reaction sequence 6]
1) Cob(II)yrinate a,c diamide <=> Adenosyl cobyrinate a,c diamide. 2 ATP + 2 Cob(II)yrinate a,c diamide + [Reduced NADPH---hemoprotein reductase] <=> 2 Triphosphate + 2 Adenosyl cobyrinate a,c diamide + [Oxidized NADPH---hemoprotein reductase] (R12184, EC 2.5.1.17). Catalysed by cob(I)alamin adenosyltransferase: Clole_2957.
2) Adenosyl cobyrinate a,c diamide <=> Adenosyl cobyrinate hexaamide. Adenosyl cobyrinate a,c diamide + 4 L-Glutamine + 4 ATP + 4 H2O <=> Adenosyl cobyrinate hexaamide + 4 L-Glutamate + 4 Orthophosphate + 4 ADP (R05225, EC 6.3.5.10). Catalysed by adenosylcobyric acid synthase: Clole_3425.
3) Adenosyl cobyrinate hexaamide <=> Adenosyl cobinamide. ATP + Adenosyl cobyrinate hexaamide + (R)-1-Aminopropan-2-ol <=> ADP + Orthophosphate + Adenosyl cobinamide (R07302, EC 6.3.1.10). Catalysed by adenosylcobinamide-phosphate synthase: Clole_3423.
4) Adenosyl cobinamide <=> Adenosyl cobinamide phosphate. Adenosyl cobinamide + ATP <=> Adenosyl cobinamide phosphate + ADP (R05221, EC 2.7.1.156). Catalysed by adenosylcobinamide kinase / adenosylcobinamide-phosphate guanylyltransferase: Clole_3417. Alternatively: Adenosyl cobinamide + GTP <=> Adenosyl cobinamide phosphate + GDP (R06558, EC 2.7.1.156). Catalysed by adenosylcobinamide kinase / adenosylcobinamide-phosphate guanylyltransferase: Clole_3417.
- Alternative to steps 3-4: Adenosyl cobyrinate hexaamide <=> Adenosyl cobinamide phosphate. Adenosyl cobyrinate hexaamide + D-1-Aminopropan-2-ol O-phosphate + ATP <=> Adenosyl cobinamide phosphate + ADP + Orthophosphate (R06529, EC 6.3.1.10). Catalysed by adenosylcobinamide-phosphate synthase: Clole_3423.
5) Adenosyl cobinamide phosphate <=> Adenosine-GDP-cobinamide. Adenosyl cobinamide phosphate + GTP <=> Adenosine-GDP-cobinamide + Diphosphate (R05222, EC 2.7.7.62). Catalysed by adenosylcobinamide kinase / adenosylcobinamide-phosphate guanylyltransferase: Clole_3417.
6) New starting compound: Dimethylbenzimidazole <=> N1-(5-Phospho-alpha-D-ribosyl)-5,6-dimethylbenzimidazole. Nicotinate D-ribonucleotide + Dimethylbenzimidazole <=> Nicotinate + N1-(5-Phospho-alpha-D-ribosyl)-5,6-dimethylbenzimidazole + H+ (R04148, EC 2.4.2.21). Catalysed by nicotinate-nucleotide--dimethylbenzimidazole phosphoribosyltransferase: Clole_3418.
7) N1-(5-Phospho-alpha-D-ribosyl)-5,6-dimethylbenzimidazole <=> alpha-Ribazole. N1-(5-Phospho-alpha-D-ribosyl)-5,6-dimethylbenzimidazole + H2O <=> alpha-Ribazole + Orthophosphate (R04594, EC 3.1.3.73). Catalysed by alpha-ribazole phosphatase: Clole_1807.
8) Adenosine-GDP-cobinamide + alpha-Ribazole <=> Cobamide coenzyme. Cobamide coenzyme + GMP <=> Adenosine-GDP-cobinamide + alpha-Ribazole (R05223, EC 2.7.8.26). Catalysed by adenosylcobinamide-GDP ribazoletransferase: Clole_3416.

[Reaction sequence 7]
1) L-Aspartate <=> 4-Phospho-L-aspartate. ATP + L-Aspartate <=> ADP + 4-Phospho-L-aspartate (R00480, EC 2.7.2.4). Catalysed by aspartate kinase: Clole_1612, Clole_2153.
2) 4-Phospho-L-aspartate <=> L-Aspartate 4-semialdehyde. L-Aspartate 4-semialdehyde + Orthophosphate + NADP+ <=> 4-Phospho-L-aspartate + NADPH + H+ (R02291, EC 1.2.1.11). Catalysed by aspartate-semialdehyde dehydrogenase: Clole_0587, Clole_4226.
3) L-Aspartate 4-semialdehyde <=> (2S,4S)-4-Hydroxy-2,3,4,5-tetrahydrodipicolinate. L-Aspartate 4-semialdehyde + Pyruvate <=> (2S,4S)-4-Hydroxy-2,3,4,5-tetrahydrodipicolinate + H2O (R10147, EC 4.3.3.7). Catalysed by 4-hydroxy-tetrahydrodipicolinate synthase: Clole_2633, Clole_2955.
4) (2S,4S)-4-Hydroxy-2,3,4,5-tetrahydrodipicolinate <=> 2,3,4,5-Tetrahydrodipicolinate. 2,3,4,5-Tetrahydrodipicolinate + NAD+ + H2O <=> (2S,4S)-4-Hydroxy-2,3,4,5-tetrahydrodipicolinate + NADH + H+ (R04198, EC 1.17.1.8). Catalysed by 4-hydroxy-tetrahydrodipicolinate reductase: Clole_2956. Alternatively: 2,3,4,5-Tetrahydrodipicolinate + NADP+ + H2O <=> (2S,4S)-4-Hydroxy-2,3,4,5-tetrahydrodipicolinate + NADPH + H+ (R04199, EC 1.17.1.8). Catalysed by 4-hydroxy-tetrahydrodipicolinate reductase: Clole_2956.
5) 2,3,4,5-Tetrahydrodipicolinate <=> LL-2,6-Diaminoheptanedioate. LL-2,6-Diaminoheptanedioate + 2-Oxoglutarate <=> 2,3,4,5-Tetrahydrodipicolinate + L-Glutamate + H2O (R07613, EC 2.6.1.83). Catalysed by LL-diaminopimelate aminotransferase: Clole_2032, Clole_4248.
6) LL-2,6-Diaminoheptanedioate <=> meso-2,6-Diaminoheptanedioate (R02735, EC 5.1.1.7). Catalysed by diaminopimelate epimerase: Clole_4247.
7) meso-2,6-Diaminoheptanedioate <=> L-Lysine. meso-2,6-Diaminoheptanedioate <=> L-Lysine + CO2 (R00451, EC 4.1.1.20). Catalysed by diaminopimelate decarboxylase: Clole_2887.

[Reaction sequence 8]
1) ADP <=> dADP. dADP + Thioredoxin disulfide + H2O <=> Thioredoxin + ADP (R02017, EC 1.17.4.1). Catalysed by ribonucleoside-diphosphate reductase alpha chain: Clole_3131; ribonucleoside-diphosphate reductase beta chain: Clole_3130.
2) dADP <=> dATP. ATP + dADP <=> ADP + dATP (R01137, EC 2.7.4.6). Catalysed by nucleoside-diphosphate kinase: Clole_0441.
3) New starting compound: GDP <=> dGDP. dGDP + Thioredoxin disulfide + H2O <=> GDP + Thioredoxin (R02019, EC 1.17.4.1). Catalysed by ribonucleoside-diphosphate reductase alpha chain: Clole_3131; ribonucleoside-diphosphate reductase beta chain: Clole_3130.
4) dGDP <=> dGTP. ATP + dGDP <=> ADP + dGTP (R01857, EC 2.7.4.6). Catalysed by nucleoside-diphosphate kinase: Clole_0441.
5) New starting compound: CDP <=> dCDP. dCDP + Thioredoxin disulfide + H2O <=> Thioredoxin + CDP (R02024, EC 1.17.4.1). Catalysed by ribonucleoside-diphosphate reductase alpha chain: Clole_3131; ribonucleoside-diphosphate reductase beta chain: Clole_3130.
6) dCDP <=> dCTP. ATP + dCDP <=> ADP + dCTP (R02326, EC 2.7.4.6). Catalysed by nucleoside-diphosphate kinase: Clole_0441.
7) New starting compound: UDP <=> dUDP. dUDP + Thioredoxin disulfide + H2O <=> Thioredoxin + UDP (R02018, EC 1.17.4.1). Catalysed by ribonucleoside-diphosphate reductase alpha chain: Clole_3131; ribonucleoside-diphosphate reductase beta chain: Clole_3130.
8) dUDP <=> dUTP. ATP + dUDP <=> ADP + dUTP (R02331, EC 2.7.4.6). Catalysed by nucleoside-diphosphate kinase: Clole_0441.

[Reaction sequence 9]
1) Oxaloacetate <=> Phosphoenolpyruvate. ATP + Oxaloacetate <=> ADP + Phosphoenolpyruvate + CO2 (R00341, EC 4.1.1.49). Catalysed by phosphoenolpyruvate carboxykinase (ATP): Clole_0617.
2) Phosphoenolpyruvate <=> 2-Phospho-D-glycerate. Reaction R00658 (Clole_2829), as in step 9 of reaction sequence 5.
3) 2-Phospho-D-glycerate <=> 3-Phospho-D-glycerate. Reaction R01518 (Clole_2832, Clole_1611), as in step 8 of reaction sequence 5.
4) 3-Phospho-D-glycerate <=> 3-Phospho-D-glyceroyl phosphate. Reaction R01512 (Clole_2834), as in step 7 of reaction sequence 5.
5) 3-Phospho-D-glyceroyl phosphate <=> D-Glyceraldehyde 3-phosphate. Reaction R01061 (Clole_2835), as in step 6 of reaction sequence 5.
6) D-Glyceraldehyde 3-phosphate <=> Glycerone phosphate. Reaction R01015 (Clole_2833), as in step 5 of reaction sequence 5.
7) Glycerone phosphate + D-Glyceraldehyde 3-phosphate <=> D-Fructose 1,6-bisphosphate. Reaction R01068 (Clole_1453), as in step 4 of reaction sequence 5.
8) D-Fructose 1,6-bisphosphate <=> D-Fructose 6-phosphate. D-Fructose 1,6-bisphosphate + H2O <=> D-Fructose 6-phosphate + Orthophosphate (R00762, EC 3.1.3.11). Catalysed by fructose-1,6-bisphosphatase III: Clole_2999.

[Reaction sequence 10]
1) Phosphoenolpyruvate + D-Erythrose 4-phosphate <=> 2-Dehydro-3-deoxy-D-arabino-heptonate 7-phosphate. Phosphoenolpyruvate + D-Erythrose 4-phosphate + H2O <=> 2-Dehydro-3-deoxy-D-arabino-heptonate 7-phosphate + Orthophosphate (R01826, EC 2.5.1.54). Catalysed by 3-deoxy-7-phosphoheptulonate synthase: Clole_0253; 3-deoxy-7-phosphoheptulonate synthase: Clole_0662.
2) 2-Dehydro-3-deoxy-D-arabino-heptonate 7-phosphate <=> 3-Dehydroquinate. 2-Dehydro-3-deoxy-D-arabino-heptonate 7-phosphate <=> 3-Dehydroquinate + Orthophosphate (R03083, EC 4.2.3.4). Catalysed by 3-dehydroquinate synthase: Clole_4211.
3) 3-Dehydroquinate <=> 3-Dehydroshikimate. 3-Dehydroquinate <=> 3-Dehydroshikimate + H2O (R03084, EC 4.2.1.10). Catalysed by 3-dehydroquinate dehydratase I: Clole_0550.
4) 3-Dehydroshikimate <=> Shikimate. Shikimate + NADP+ <=> 3-Dehydroshikimate + NADPH + H+ (R02413, EC 1.1.1.25). Catalysed by shikimate dehydrogenase: Clole_0687.
5) Shikimate <=> Shikimate 3-phosphate. ATP + Shikimate <=> ADP + Shikimate 3-phosphate (R02412, EC 2.7.1.71). Catalysed by shikimate kinase: Clole_1732.
6) Shikimate 3-phosphate <=> 5-O-(1-Carboxyvinyl)-3-phosphoshikimate. Phosphoenolpyruvate + Shikimate 3-phosphate <=> Orthophosphate + 5-O-(1-Carboxyvinyl)-3-phosphoshikimate (R03460, EC 2.5.1.19). Catalysed by 3-phosphoshikimate 1-carboxyvinyltransferase: Clole_0533.
7) 5-O-(1-Carboxyvinyl)-3-phosphoshikimate <=> Chorismate. 5-O-(1-Carboxyvinyl)-3-phosphoshikimate <=> Chorismate + Orthophosphate (R01714, EC 4.2.3.5). Catalysed by chorismate synthase: Clole_2901.

[Reaction sequence 11]
1) D-Fructose 6-phosphate <=> D-Glucosamine 6-phosphate. L-Glutamine + D-Fructose 6-phosphate <=> L-Glutamate + D-Glucosamine 6-phosphate (R00768, EC 2.6.1.16). Catalysed by glutamine---fructose-6-phosphate transaminase (isomerizing): Clole_2038.
2) D-Glucosamine 6-phosphate <=> alpha-D-Glucosamine 1-phosphate. alpha-D-Glucosamine 1-phosphate <=> D-Glucosamine 6-phosphate (R02060, EC 5.4.2.10). Catalysed by phosphoglucosamine mutase: Clole_3355.

This pathway is Metabolic pathways - Cellulosilyticum lentocellum.
KEGG pathway cle01100
Class: Pathway map
